A KEGG organism pathway
Organism: Paenibacillus borealis (Prokaryotes > Bacteria > Bacilli > Paenibacillus) (part 4 of 7)
Derived from the reference map by orthology, which does not show that the pathway is active here.

## Reaction sequence 59 (genes listed for only part of it)
(2) Malonyl-[acp] methyl ester <=> 3-Ketoglutaryl-[acp] methyl ester. Malonyl-[acp] methyl ester + Malonyl-[acyl-carrier protein] <=> 3-Ketoglutaryl-[acp] methyl ester + CO2 + Acyl-carrier protein (R10115, EC 2.3.1.179). Catalysed by 3-oxoacyl-[acyl-carrier-protein] synthase II: PBOR_06580, PBOR_16320, PBOR_16880, PBOR_19455.
(3) 3-Ketoglutaryl-[acp] methyl ester <=> 3-Hydroxyglutaryl-[acp] methyl ester. 3-Ketoglutaryl-[acp] methyl ester + NADPH + H+ <=> 3-Hydroxyglutaryl-[acp] methyl ester + NADP+ (R10116, EC 1.1.1.100). Catalysed by 3-oxoacyl-[acyl-carrier protein] reductase: PBOR_13930, PBOR_14960, PBOR_16870, PBOR_21130, PBOR_23670, PBOR_33975, PBOR_34840.
(4) 3-Hydroxyglutaryl-[acp] methyl ester <=> Enoylglutaryl-[acp] methyl ester. 3-Hydroxyglutaryl-[acp] methyl ester <=> Enoylglutaryl-[acp] methyl ester + H2O (R10117, EC 4.2.1.59). Catalysed by 3-hydroxyacyl-[acyl-carrier-protein] dehydratase: PBOR_33690.
(5) Enoylglutaryl-[acp] methyl ester <=> Glutaryl-[acp] methyl ester. Reaction R10118. No gene is listed for this step.
(6) Glutaryl-[acp] methyl ester <=> 3-Ketopimeloyl-[acp] methyl ester. Glutaryl-[acp] methyl ester + Malonyl-[acyl-carrier protein] <=> 3-Ketopimeloyl-[acp] methyl ester + CO2 + Acyl-carrier protein (R10119, EC 2.3.1.179). Catalysed by 3-oxoacyl-[acyl-carrier-protein] synthase II: PBOR_06580, PBOR_16320, PBOR_16880, PBOR_19455.
(7) 3-Ketopimeloyl-[acp] methyl ester <=> 3-Hydroxypimeloyl-[acp] methyl ester. 3-Ketopimeloyl-[acp] methyl ester + NADPH + H+ <=> 3-Hydroxypimeloyl-[acp] methyl ester + NADP+ (R10120, EC 1.1.1.100). Catalysed by 3-oxoacyl-[acyl-carrier protein] reductase: PBOR_13930, PBOR_14960, PBOR_16870, PBOR_21130, PBOR_23670, PBOR_33975, PBOR_34840.
(8) 3-Hydroxypimeloyl-[acp] methyl ester <=> Enoylpimeloyl-[acp] methyl ester. 3-Hydroxypimeloyl-[acp] methyl ester <=> Enoylpimeloyl-[acp] methyl ester + H2O (R10121, EC 4.2.1.59). Catalysed by 3-hydroxyacyl-[acyl-carrier-protein] dehydratase: PBOR_33690.
(9) Enoylpimeloyl-[acp] methyl ester <=> Pimeloyl-[acyl-carrier protein] methyl ester. Reaction R10122. No gene is listed for this step.
(10) Pimeloyl-[acyl-carrier protein] methyl ester <=> Pimeloyl-[acyl-carrier protein]. Reaction R09725. No gene is listed for this step.

## Reaction sequence 60 (genes listed for only part of it)
(1) Oxaloacetate + Propanoyl-CoA <=> 2-Methylcitrate. 2-Methylcitrate + CoA <=> Propanoyl-CoA + Oxaloacetate + H2O (R00931, EC 2.3.3.5). Catalysed by 2-methylcitrate synthase: PBOR_11655.
(2) 2-Methylcitrate <=> 2-Methyl-trans-aconitate. Reaction R11263. No gene is listed for this step.
(3) 2-Methyl-trans-aconitate <=> (Z)-But-2-ene-1,2,3-tricarboxylate. Reaction R11264. No gene is listed for this step.
(4) (Z)-But-2-ene-1,2,3-tricarboxylate <=> (2S,3R)-3-Hydroxybutane-1,2,3-tricarboxylate. (2S,3R)-3-Hydroxybutane-1,2,3-tricarboxylate <=> (Z)-But-2-ene-1,2,3-tricarboxylate + H2O (R04425, EC 4.2.1.99). Catalysed by aconitate hydratase A / 2-methylisocitrate dehydratase: PBOR_03205.
(5) (2S,3R)-3-Hydroxybutane-1,2,3-tricarboxylate <=> Succinate. Reaction R00409. No gene is listed for this step.
(6) Succinate <=> Fumarate. Reaction R02164 (sdhA, sdhB, PBOR_29925), as in step 8 of reaction sequence 2.
(7) Fumarate <=> (S)-Malate. Reaction R01082 (PBOR_11725), as in step 9 of reaction sequence 2.
(8) (S)-Malate <=> Oxaloacetate. Reaction R00342 (PBOR_11665), as in step 10 of reaction sequence 2. Alternatively: Reaction R00361 (PBOR_35720), as in step 10 of reaction sequence 2.

## Reaction sequence 61 (genes listed for only part of it)
(1) Chorismate <=> 3-[(1-Carboxyvinyl)oxy]benzoate. Chorismate <=> 3-[(1-Carboxyvinyl)oxy]benzoate + H2O (R10666, EC 4.2.1.151). Catalysed by chorismate dehydratase: PBOR_23320.
(2) 3-[(1-Carboxyvinyl)oxy]benzoate <=> 6-Amino-6-deoxyfutalosine. S-Adenosyl-L-methionine + 3-[(1-Carboxyvinyl)oxy]benzoate + H2O <=> 6-Amino-6-deoxyfutalosine + L-Methionine + HCO3- (R10667, EC 2.5.1.120). Catalysed by aminodeoxyfutalosine synthase: PBOR_30120.
(3) 6-Amino-6-deoxyfutalosine <=> Futalosine. Reaction R10695. No gene is listed for this step.
(4) Futalosine <=> Dehypoxanthine futalosine. Futalosine + H2O <=> Dehypoxanthine futalosine + Hypoxanthine (R08587, EC 3.2.2.26). Catalysed by futalosine hydrolase: PBOR_34495.
(5) Dehypoxanthine futalosine <=> Cyclic dehypoxanthine futalosine. Dehypoxanthine futalosine + S-Adenosyl-L-methionine <=> Cyclic dehypoxanthine futalosine + 5'-Deoxyadenosine + L-Methionine (R08588, EC 1.21.98.1). Catalysed by cyclic dehypoxanthinyl futalosine synthase: PBOR_10595.
(6) Cyclic dehypoxanthine futalosine <=> 1,4-Dihydroxy-6-naphthoate. Cyclic dehypoxanthine futalosine <=> 1,4-Dihydroxy-6-naphthoate + Glycerone (R08589, EC 4.1.99.29). Catalysed by 5,8-dihydroxy-2-naphthoate synthase: PBOR_34500.

## Reaction sequence 62 (genes listed for only part of it)
(1) Xanthine <=> Urate. Reaction R02103 or R02107. No gene is listed for this step.
(2) Urate <=> 5-Hydroxyisourate. Urate + NADH + H+ + Oxygen <=> 5-Hydroxyisourate + NAD+ + H2O (R09514, EC 1.14.13.113). Catalysed by FAD-dependent urate hydroxylase: PBOR_12185.
(3) 5-Hydroxyisourate <=> 5-Hydroxy-2-oxo-4-ureido-2,5-dihydro-1H-imidazole-5-carboxylate. 5-Hydroxyisourate + H2O <=> 5-Hydroxy-2-oxo-4-ureido-2,5-dihydro-1H-imidazole-5-carboxylate (R06601, EC 3.5.2.17). Catalysed by 5-hydroxyisourate hydrolase: PBOR_08005.
(4) 5-Hydroxy-2-oxo-4-ureido-2,5-dihydro-1H-imidazole-5-carboxylate <=> (S)-Allantoin. 5-Hydroxy-2-oxo-4-ureido-2,5-dihydro-1H-imidazole-5-carboxylate <=> (S)-Allantoin + CO2 (R06604, EC 4.1.1.97). Catalysed by 2-oxo-4-hydroxy-4-carboxy-5-ureidoimidazoline decarboxylase: PBOR_08000.
(5) (S)-Allantoin <=> Allantoate. (S)-Allantoin + H2O <=> Allantoate (R02425, EC 3.5.2.5). Catalysed by allantoinase: PBOR_08010, PBOR_31365.
(6) Allantoate <=> Urea. Reaction R02422. No gene is listed for this step.

## Reaction sequence 63 (genes listed for only part of it)
(1) AMP <=> IMP. Reaction R00181. No gene is listed for this step.
(2) IMP <=> Inosine. IMP + H2O <=> Inosine + Orthophosphate (R01126, EC 3.1.3.5). Catalysed by 5'-nucleotidase: PBOR_11190; 2',3'-cyclic-nucleotide 2'-phosphodiesterase / 3'-nucleotidase / 5'-nucleotidase: PBOR_10605.
(3) From the substrate of step 1: AMP <=> Adenosine. AMP + H2O <=> Adenosine + Orthophosphate (R00183, EC 3.1.3.5). Catalysed by 5'-nucleotidase: PBOR_11190; 2',3'-cyclic-nucleotide 2'-phosphodiesterase / 3'-nucleotidase / 5'-nucleotidase: PBOR_10605.
(4) Adenosine <=> Inosine. Adenosine + H2O <=> Inosine + Ammonia (R01560, EC 3.5.4.4). Catalysed by purine-nucleoside/S-methyl-5'-thioadenosine phosphorylase / adenosine deaminase: PBOR_27140.
(5) Inosine <=> Hypoxanthine. Inosine + Orthophosphate <=> Hypoxanthine + alpha-D-Ribose 1-phosphate (R01863, EC 2.4.2.1). Catalysed by purine-nucleoside phosphorylase: PBOR_23875, PBOR_23880; purine-nucleoside/S-methyl-5'-thioadenosine phosphorylase / adenosine deaminase: PBOR_27140; purine/pyrimidine-nucleoside phosphorylase: PBOR_07195.
(6) Hypoxanthine <=> Xanthine. Reaction R01768 or R01769. No gene is listed for this step.
(7) Xanthine <=> Urate. Reaction R02103 or R02107. No gene is listed for this step.

## Reaction sequence 64
(1) Chorismate <=> Prephenate (R01715, EC 5.4.99.5). Catalysed by chorismate mutase: PBOR_23285; chorismate mutase: PBOR_28470; 3-deoxy-7-phosphoheptulonate synthase / chorismate mutase: PBOR_31930.
(2) Prephenate <=> Phenylpyruvate. Prephenate <=> Phenylpyruvate + H2O + CO2 (R01373, EC 4.2.1.51). Catalysed by prephenate dehydratase: PBOR_28455.
(3) Phenylpyruvate <=> L-Phenylalanine. L-Phenylalanine + 2-Oxoglutarate <=> Phenylpyruvate + L-Glutamate (R00694, EC 2.6.1.9). Catalysed by histidinol-phosphate aminotransferase: PBOR_23250.

## Reaction sequence 65
(1) Chorismate <=> Prephenate. Reaction R01715 (PBOR_23285, PBOR_28470, PBOR_31930), as in step 1 of reaction sequence 64.
(2) Prephenate <=> 3-(4-Hydroxyphenyl)pyruvate. Prephenate + NAD+ <=> 3-(4-Hydroxyphenyl)pyruvate + CO2 + NADH + H+ (R01728, EC 1.3.1.12). Catalysed by prephenate dehydrogenase: PBOR_23245.
(3) 3-(4-Hydroxyphenyl)pyruvate <=> L-Tyrosine. L-Tyrosine + 2-Oxoglutarate <=> 3-(4-Hydroxyphenyl)pyruvate + L-Glutamate (R00734, EC 2.6.1.9). Catalysed by histidinol-phosphate aminotransferase: PBOR_23250.

## Reaction sequence 66 (genes listed for only part of it)
(1) D-Ribulose 5-phosphate <=> D-Arabinose 5-phosphate. D-Arabinose 5-phosphate <=> D-Ribulose 5-phosphate (R01530, EC 5.3.1.13). Catalysed by arabinose-5-phosphate isomerase: PBOR_28925.
(2) D-Arabinose 5-phosphate <=> 3-Deoxy-D-manno-octulosonate 8-phosphate. 3-Deoxy-D-manno-octulosonate 8-phosphate + Orthophosphate <=> Phosphoenolpyruvate + D-Arabinose 5-phosphate + H2O (R03254, EC 2.5.1.55). Catalysed by 2-dehydro-3-deoxyphosphooctonate aldolase (KDO 8-P synthase): PBOR_28930.
(3) 3-Deoxy-D-manno-octulosonate 8-phosphate <=> 3-Deoxy-D-manno-octulosonate. 3-Deoxy-D-manno-octulosonate 8-phosphate + H2O <=> 3-Deoxy-D-manno-octulosonate + Orthophosphate (R03350, EC 3.1.3.45). Catalysed by 3-deoxy-D-manno-octulosonate 8-phosphate phosphatase (KDO 8-P phosphatase): PBOR_28920.
(4) 3-Deoxy-D-manno-octulosonate <=> CMP-3-deoxy-D-manno-octulosonate. Reaction R03351. No gene is listed for this step.

## Reaction sequence 67 (genes listed for only part of it)
(1) L-Histidine <=> Urocanate. L-Histidine <=> Urocanate + Ammonia (R01168, EC 4.3.1.3). Catalysed by histidine ammonia-lyase: PBOR_06045, PBOR_08955.
(2) Urocanate <=> 4-Imidazolone-5-propanoate. 4-Imidazolone-5-propanoate <=> Urocanate + H2O (R02914, EC 4.2.1.49). Catalysed by urocanate hydratase: PBOR_06055, PBOR_08945.
(3) 4-Imidazolone-5-propanoate <=> N-Formimino-L-glutamate. 4-Imidazolone-5-propanoate + H2O <=> N-Formimino-L-glutamate (R02288, EC 3.5.2.7). Catalysed by imidazolonepropionase: PBOR_06060.
(4) N-Formimino-L-glutamate <=> N-Formyl-L-glutamate. Reaction R02286. No gene is listed for this step.
(5) N-Formyl-L-glutamate <=> L-Glutamate. Reaction R00525. No gene is listed for this step.

## Reaction sequence 68 (genes listed for only part of it)
(1) Pyruvate <=> (R)-2-Methylmalate. Reaction R07399. No gene is listed for this step.
(2) (R)-2-Methylmalate <=> 2-Methylmaleate. (R)-2-Methylmalate <=> 2-Methylmaleate + H2O (R03896, EC 4.2.1.35). Catalysed by 3-isopropylmalate/(R)-2-methylmalate dehydratase large subunit: PBOR_23025; 3-isopropylmalate/(R)-2-methylmalate dehydratase small subunit: PBOR_23020.
(3) 2-Methylmaleate <=> D-erythro-3-Methylmalate. 2-Methylmaleate + H2O <=> D-erythro-3-Methylmalate (R03898, EC 4.2.1.35). Catalysed by 3-isopropylmalate/(R)-2-methylmalate dehydratase large subunit: PBOR_23025; 3-isopropylmalate/(R)-2-methylmalate dehydratase small subunit: PBOR_23020.
(4) D-erythro-3-Methylmalate <=> 2-Oxobutanoate. 2-Oxobutanoate + CO2 + NADH + H+ <=> D-erythro-3-Methylmalate + NAD+ (R00994, EC 1.1.1.85). Catalysed by 3-isopropylmalate dehydrogenase: PBOR_07840.

## Reaction sequence 69 (genes listed for only part of it)
(1) L-Methionine <=> S-Adenosyl-L-methionine. Orthophosphate + Diphosphate + S-Adenosyl-L-methionine <=> ATP + L-Methionine + H2O (R00177, EC 2.5.1.6). Catalysed by S-adenosylmethionine synthetase: PBOR_33635.
(2) S-Adenosyl-L-methionine <=> S-Adenosyl-L-homocysteine. Reaction R10404. No gene is listed for this step.
(3) S-Adenosyl-L-homocysteine <=> S-Ribosyl-L-homocysteine. S-Adenosyl-L-homocysteine + H2O <=> S-Ribosyl-L-homocysteine + Adenine (R00194, EC 3.2.2.9). Catalysed by adenosylhomocysteine nucleosidase: PBOR_07320, PBOR_15460.
(4) S-Ribosyl-L-homocysteine <=> L-Homocysteine. S-Ribosyl-L-homocysteine <=> (S)-4,5-Dihydroxypentane-2,3-dione + L-Homocysteine (R01291, EC 4.4.1.21). Catalysed by S-ribosylhomocysteine lyase: PBOR_07290.
(5) L-Homocysteine <=> L-Cystathionine. Reaction R10305. No gene is listed for this step.
(6) L-Cystathionine <=> L-Cysteine. Reaction R01001. No gene is listed for this step.

## Reaction sequence 70 (genes listed for only part of it)
(1) Betaine <=> N,N-Dimethylglycine. Reaction R13016. No gene is listed for this step.
(2) N,N-Dimethylglycine <=> Sarcosine. Reaction R01564 or R01565 or R13028. No gene is listed for this step.
(3) Sarcosine <=> Glycine. Sarcosine + H2O + Oxygen <=> Glycine + Formaldehyde + Hydrogen peroxide (R00610, EC 1.5.3.1). Catalysed by sarcosine oxidase: PBOR_08120.
(4) Glycine <=> L-Serine. Reaction R00945 (PBOR_14695, PBOR_33800), as in step 1 of reaction sequence 29.
(5) L-Serine <=> Pyruvate. L-Serine <=> Pyruvate + Ammonia (R00220, EC 4.3.1.17, 4.3.1.19). Catalysed by L-serine dehydratase: PBOR_02335, PBOR_02340; threonine dehydratase: PBOR_03530.

## Reaction sequence 71 (genes listed for only part of it)
(1) L-Arginine <=> Agmatine. L-Arginine <=> Agmatine + CO2 (R00566, EC 4.1.1.19). Catalysed by arginine decarboxylase: PBOR_15365.
(2) Agmatine <=> Putrescine. Reaction R01157. No gene is listed for this step.
(3) New starting compound: S-Adenosyl-L-methionine <=> S-Adenosylmethioninamine. Reaction R00178. No gene is listed for this step.
(4) S-Adenosylmethioninamine + Putrescine <=> Spermidine. S-Adenosylmethioninamine + Putrescine <=> 5'-Methylthioadenosine + Spermidine (R01920, EC 2.5.1.16). Catalysed by spermidine synthase: PBOR_04705.

## Reaction sequence 72 (genes listed for only part of it)
(1) Triacylglycerol <=> 1,2-Diacyl-sn-glycerol. Triacylglycerol + H2O <=> 1,2-Diacyl-sn-glycerol + Fatty acid (R02250, EC 3.1.1.3). Catalysed by triacylglycerol lipase: PBOR_22190.
(2) 1,2-Diacyl-sn-glycerol <=> 1-Acylglycerol. 1,2-Diacyl-sn-glycerol + H2O <=> 1-Acylglycerol + Fatty acid (R02687, EC 3.1.1.3). Catalysed by triacylglycerol lipase: PBOR_22190.
(3) 1-Acylglycerol <=> Glycerol. Reaction R01351. No gene is listed for this step.

## Reaction sequence 73 (genes listed for only part of it)
(1) Nitrate <=> Nitrite. Reaction R00791 or R00794 or R00796 or R00798. No gene is listed for this step.
(2) Nitrite <=> Ammonia. Ammonia + 3 NAD+ + 2 H2O <=> Nitrite + 3 NADH + 3 H+ (R00787, EC 1.7.1.4). Catalysed by nitrite reductase [NAD(P)H] small subunit: PBOR_24840; nitrite reductase [NAD(P)H] large subunit: PBOR_24845. Alternatively: Ammonia + 3 NADP+ + 2 H2O <=> Nitrite + 3 NADPH + 3 H+ (R00789, EC 1.7.1.4). Catalysed by nitrite reductase [NAD(P)H] small subunit: PBOR_24840; nitrite reductase [NAD(P)H] large subunit: PBOR_24845.

## Reaction sequence 74
(1) Starch <=> D-Glucose 1-phosphate. Starch + Orthophosphate <=> Amylose + D-Glucose 1-phosphate (R02111, EC 2.4.1.1). Catalysed by glycogen phosphorylase: PBOR_03070, PBOR_04590; pullulanase: PBOR_01780.
(2) D-Glucose 1-phosphate <=> D-Glucose 6-phosphate (R08639, EC 5.4.2.2). Catalysed by phosphoglucomutase: PBOR_33685.

## Reaction sequence 75 (genes listed for only part of it)
(1) GMP <=> Guanosine. GMP + H2O <=> Guanosine + Orthophosphate (R01227, EC 3.1.3.5). Catalysed by 5'-nucleotidase: PBOR_11190; 2',3'-cyclic-nucleotide 2'-phosphodiesterase / 3'-nucleotidase / 5'-nucleotidase: PBOR_10605.
(2) Guanosine <=> Guanine. Guanosine + Orthophosphate <=> Guanine + alpha-D-Ribose 1-phosphate (R02147, EC 2.4.2.1). Catalysed by purine-nucleoside phosphorylase: PBOR_23875, PBOR_23880; purine-nucleoside/S-methyl-5'-thioadenosine phosphorylase / adenosine deaminase: PBOR_27140; purine/pyrimidine-nucleoside phosphorylase: PBOR_07195.
(3) Guanine <=> Xanthine. Reaction R01676. No gene is listed for this step.
(4) Xanthine <=> Urate. Reaction R02103 or R02107. No gene is listed for this step.

## Reaction sequence 76 (genes listed for only part of it)
(1) D-Fructose 6-phosphate <=> D-Mannose 6-phosphate. D-Mannose 6-phosphate <=> D-Fructose 6-phosphate (R00772, EC 5.3.1.8). Catalysed by mannose-6-phosphate isomerase: PBOR_07685.
(2) D-Mannose 6-phosphate <=> D-Mannose 1-phosphate. Reaction R01818. No gene is listed for this step.
(3) D-Mannose 1-phosphate <=> GDP-mannose. GTP + D-Mannose 1-phosphate <=> Diphosphate + GDP-mannose (R00885, EC 2.7.7.13). Catalysed by mannose-1-phosphate guanylyltransferase: PBOR_01695, PBOR_05550, PBOR_25445.

## Further reactions
* 3-Oxohexanoyl-CoA <=> Butanoyl-CoA + Acetyl-CoA. Acetyl-CoA + Butanoyl-CoA <=> CoA + 3-Oxohexanoyl-CoA (R01177, EC 2.3.1.9). Catalysed by acetyl-CoA C-acetyltransferase: PBOR_22070, PBOR_25200.
* Acetoacetyl-CoA <=> Acetyl-CoA. 2 Acetyl-CoA <=> CoA + Acetoacetyl-CoA (R00238, EC 2.3.1.9). Catalysed by acetyl-CoA C-acetyltransferase: PBOR_22070, PBOR_25200.
* Propenoyl-CoA <=> Propanoyl-CoA. Propanoyl-CoA + NADP+ <=> Propenoyl-CoA + NADPH + H+ (R00919, EC 1.3.1.-). Catalysed by acrylyl-CoA reductase (NADPH): PBOR_14680.
* trans,trans-Farnesyl diphosphate <=> Presqualene diphosphate. 2 trans,trans-Farnesyl diphosphate <=> Diphosphate + Presqualene diphosphate (R00702, EC 2.5.1.96). Catalysed by 4,4'-diapophytoene synthase: PBOR_33895.
* Catechol <=> 2-Hydroxymuconate semialdehyde. Catechol + Oxygen <=> 2-Hydroxymuconate semialdehyde (R00816, EC 1.13.11.2). Catalysed by catechol 2,3-dioxygenase: PBOR_15080.
* 4-Hydroxy-2-oxopentanoate <=> Pyruvate + Acetaldehyde. Acetaldehyde + Pyruvate <=> 4-Hydroxy-2-oxopentanoate (R00750, EC 4.1.3.39). Catalysed by 4-hydroxy 2-oxovalerate aldolase: PBOR_07885.
* Acetaldehyde <=> Acetyl-CoA. Acetaldehyde + CoA + NAD+ <=> Acetyl-CoA + NADH + H+ (R00228, EC 1.2.1.10). Catalysed by acetaldehyde dehydrogenase / alcohol dehydrogenase: PBOR_24765.
* 4-Methylcatechol <=> 2-Hydroxy-5-methyl-cis,cis-muconic semialdehyde. 4-Methylcatechol + Oxygen <=> 2-Hydroxy-5-methyl-cis,cis-muconic semialdehyde (R05295, EC 1.13.11.2). Catalysed by catechol 2,3-dioxygenase: PBOR_15080.
* 2-Oxoglutarate + Acetyl-CoA <=> (R)-2-Hydroxybutane-1,2,4-tricarboxylate. Acetyl-CoA + H2O + 2-Oxoglutarate <=> (R)-2-Hydroxybutane-1,2,4-tricarboxylate + CoA (R00271, EC 2.3.3.14). Catalysed by homocitrate synthase NifV: PBOR_29310.
* (R)-3-Hydroxybutanoyl-CoA <=> Crotonoyl-CoA. (R)-3-Hydroxybutanoyl-CoA <=> Crotonoyl-CoA + H2O (R03027, EC 4.2.1.55). Catalysed by 3-hydroxybutyryl-CoA dehydratase: PBOR_22060.
* 2-Oxoglutarate <=> L-Glutamate. L-Glutamate + NADP+ + H2O <=> 2-Oxoglutarate + Ammonia + NADPH + H+ (R00248, EC 1.4.1.13, 1.4.1.4). Catalysed by glutamate dehydrogenase (NADP+): PBOR_16610; glutamate synthase (NADPH) large chain: PBOR_05755; glutamate synthase (NADPH) small chain: PBOR_01795, PBOR_20175.
* 5'-Methylthioadenosine <=> 5-Methylthio-D-ribose. 5'-Methylthioadenosine + H2O <=> Adenine + 5-Methylthio-D-ribose (R01401, EC 3.2.2.9). Catalysed by adenosylhomocysteine nucleosidase: PBOR_07320, PBOR_15460.
* 5'-Methylthioadenosine <=> S-Methyl-5-thio-D-ribose 1-phosphate. 5'-Methylthioadenosine + Orthophosphate <=> Adenine + S-Methyl-5-thio-D-ribose 1-phosphate (R01402, EC 2.4.2.28). Catalysed by purine-nucleoside/S-methyl-5'-thioadenosine phosphorylase / adenosine deaminase: PBOR_27140.
* 15-cis-Phytoene <=> all-trans-Phytofluene. 15-cis-Phytoene + Acceptor <=> all-trans-Phytofluene + Reduced acceptor (R09692, EC 1.3.99.28, 1.3.99.29, 1.3.99.31). Catalysed by phytoene desaturase: PBOR_33900.
* all-trans-Phytofluene <=> all-trans-zeta-Carotene. all-trans-Phytofluene + Acceptor <=> all-trans-zeta-Carotene + Reduced acceptor (R04787, EC 1.3.99.28, 1.3.99.29, 1.3.99.31). Catalysed by phytoene desaturase: PBOR_33900.
* all-trans-zeta-Carotene <=> all-trans-Neurosporene. all-trans-zeta-Carotene + Reduced acceptor + Oxygen <=> all-trans-Neurosporene + 2 H2O + Acceptor (R04798, EC 1.3.99.26, 1.3.99.28, 1.3.99.31). Catalysed by phytoene desaturase: PBOR_33900.
* all-trans-Neurosporene <=> Lycopene. all-trans-Neurosporene + Reduced acceptor + Oxygen <=> Lycopene + Acceptor + 2 H2O (R04800, EC 1.3.99.26, 1.3.99.31). Catalysed by phytoene desaturase: PBOR_33900.
* trans-Anhydromevalonate 5-phosphate <=> Isopentenyl phosphate. trans-Anhydromevalonate 5-phosphate <=> Isopentenyl phosphate + CO2 (R12895, EC 4.1.1.126). Catalysed by flavin prenyltransferase: PBOR_23325, PBOR_31220.
* Dolichyl phosphate D-mannose + [Protein]-L-serine <=> (Man)1 (Ser/Thr)1. Dolichyl phosphate D-mannose + [Protein]-L-serine <=> Dolichyl phosphate + G13027 (R07620, EC 2.4.1.109). Catalysed by dolichyl-phosphate-mannose-protein mannosyltransferase: PBOR_03360.
* L-2-Aminoadipate <=> 2-Oxoadipate. L-2-Aminoadipate + 2-Oxoglutarate <=> 2-Oxoadipate + L-Glutamate (R01939, EC 2.6.1.39). Catalysed by 2-aminoadipate transaminase: PBOR_10740, PBOR_27395.
* D-Glycerate <=> 2-Phospho-D-glycerate. D-Glycerate + ATP <=> 2-Phospho-D-glycerate + ADP (R08572, EC 2.7.1.165). Catalysed by glycerate 2-kinase: PBOR_25525.
* 2-Phosphoglycolate <=> Glycolate. 2-Phosphoglycolate + H2O <=> Glycolate + Orthophosphate (R01334, EC 3.1.3.18). Catalysed by phosphoglycolate phosphatase: PBOR_10100, PBOR_11420, PBOR_17515, PBOR_21980.
* Glyoxylate + L-Glutamate <=> 2-Oxoglutarate + Glycine. Glycine + 2-Oxoglutarate <=> Glyoxylate + L-Glutamate (R00372, EC 2.6.1.44, 2.6.1.-). Catalysed by alanine-glyoxylate transaminase / (R)-3-amino-2-methylpropionate-pyruvate transaminase: PBOR_02645; 2-aminoadipate transaminase: PBOR_10740, PBOR_27395.
* Glyoxylate <=> Glycine. L-Alanine + Glyoxylate <=> Pyruvate + Glycine (R00369, EC 2.6.1.44, 2.6.1.-). Catalysed by alanine-glyoxylate transaminase / (R)-3-amino-2-methylpropionate-pyruvate transaminase: PBOR_02645; 2-aminoadipate transaminase: PBOR_10740, PBOR_27395.
* Uridine <=> alpha-D-Ribose 1-phosphate. Uridine + Orthophosphate <=> Uracil + alpha-D-Ribose 1-phosphate (R01876, EC 2.4.2.2). Catalysed by pyrimidine-nucleoside phosphorylase: deoA (PBOR_23870); purine/pyrimidine-nucleoside phosphorylase: PBOR_07195.
* D-Ribulose 1-phosphate <=> Glycerone phosphate. D-Ribulose 1-phosphate <=> Glycerone phosphate + Glycolaldehyde (R12696, EC 4.1.2.17). Catalysed by L-fuculose-phosphate aldolase: PBOR_25125.
* 1,4-Dihydroxy-2-naphthoate + all-trans-Polyprenyl diphosphate <=> Demethylmenaquinol. all-trans-Polyprenyl diphosphate + 1,4-Dihydroxy-2-naphthoate <=> Demethylmenaquinol + Diphosphate + CO2 (R10757, EC 2.5.1.74). Catalysed by 1,4-dihydroxy-2-naphthoate polyprenyltransferase: PBOR_34245, PBOR_34255.
* Demethylmenaquinol <=> Menaquinol. Demethylmenaquinol + S-Adenosyl-L-methionine <=> Menaquinol + S-Adenosyl-L-homocysteine (R09736, EC 2.1.1.163). Catalysed by demethylmenaquinone methyltransferase / 2-methoxy-6-polyprenyl-1,4-benzoquinol methylase: PBOR_23335.
* 4-Hydroxybenzoate + all-trans-Polyprenyl diphosphate <=> 4-Hydroxy-3-polyprenylbenzoate. all-trans-Polyprenyl diphosphate + 4-Hydroxybenzoate <=> 4-Hydroxy-3-polyprenylbenzoate + Diphosphate (R05000, EC 2.5.1.39). Catalysed by 4-hydroxybenzoate polyprenyltransferase: PBOR_02650, PBOR_23330.
* 4-Hydroxy-3-polyprenylbenzoate <=> 2-Polyprenylphenol. 2-Polyprenylphenol + CO2 <=> 4-Hydroxy-3-polyprenylbenzoate (R04985, EC 4.1.1.98). Catalysed by 4-hydroxy-3-polyprenylbenzoate decarboxylase: PBOR_12195; flavin prenyltransferase: PBOR_23325, PBOR_31220.
* 2-Methoxy-6-all-trans-polyprenyl-1,4-benzoquinol <=> 5-Methoxy-2-methyl-3-(all-trans-polyprenyl)benzene-1,4-diol. S-Adenosyl-L-methionine + 2-Methoxy-6-all-trans-polyprenyl-1,4-benzoquinol <=> S-Adenosyl-L-homocysteine + 5-Methoxy-2-methyl-3-(all-trans-polyprenyl)benzene-1,4-diol (R09737, EC 2.1.1.201). Catalysed by demethylmenaquinone methyltransferase / 2-methoxy-6-polyprenyl-1,4-benzoquinol methylase: PBOR_23335.
* UDP-glucose <=> UDP-glucuronate. UDP-glucose + H2O + 2 NAD+ <=> UDP-glucuronate + 2 NADH + 2 H+ (R00286, EC 1.1.1.22). Catalysed by UDPglucose 6-dehydrogenase: PBOR_05540.
* beta-D-Glucuronoside <=> D-Glucuronate. H2O + beta-D-Glucuronoside <=> D-Glucuronate + Alcohol (R01478, EC 3.2.1.31). Catalysed by beta-glucuronidase: PBOR_13360.
* Xylitol <=> D-Xylulose. Xylitol + NAD+ <=> D-Xylulose + NADH + H+ (R01896, EC 1.1.1.14). Catalysed by L-iditol 2-dehydrogenase: PBOR_05865.
* D-Xylulose <=> D-Xylulose 5-phosphate. ATP + D-Xylulose <=> ADP + D-Xylulose 5-phosphate (R01639, EC 2.7.1.17). Catalysed by xylulokinase: PBOR_31810.
* (GlcA)2 (GlcNAc)1 (S)1 <=> (GlcA)1 (GlcNAc)1 (S)1. G13040 + H2O <=> G09660 + D-Glucuronate (R07818, EC 3.2.1.31). Catalysed by beta-glucuronidase: PBOR_13360.
* (3S)-3-Hydroxyadipyl-CoA <=> 3-Oxoadipyl-CoA. (3S)-3-Hydroxyadipyl-CoA + NAD+ <=> 3-Oxoadipyl-CoA + NADH + H+ (R06941, EC 1.1.1.157). Catalysed by 3-hydroxybutyryl-CoA dehydrogenase: PBOR_23080.
* L-Formylkynurenine <=> L-Kynurenine. L-Formylkynurenine + H2O <=> Formate + L-Kynurenine (R01959, EC 3.5.1.9). Catalysed by arylformamidase: PBOR_18525.
* L-Leucine <=> 4-Methyl-2-oxopentanoate. L-Leucine + 2-Oxoglutarate <=> 4-Methyl-2-oxopentanoate + L-Glutamate (R01090, EC 2.6.1.42). Catalysed by branched-chain amino acid aminotransferase: PBOR_28450.
* 4-Methyl-2-oxopentanoate + Thiamin diphosphate <=> 3-Methyl-1-hydroxybutyl-ThPP + CO2 (R07601, EC 1.2.4.4). Catalysed by 2-oxoisovalerate dehydrogenase E1 component subunit alpha: PBOR_24400; 2-oxoisovalerate dehydrogenase E1 component subunit beta: PBOR_24395.
* 3-Methyl-1-hydroxybutyl-ThPP + Enzyme N6-(lipoyl)lysine <=> [Dihydrolipoyllysine-residue (2-methylpropanoyl)transferase] S-(3-methylbutanoyl)dihydrolipoyllysine + Thiamin diphosphate (R07602, EC 1.2.4.4). Catalysed by 2-oxoisovalerate dehydrogenase E1 component subunit alpha: PBOR_24400; 2-oxoisovalerate dehydrogenase E1 component subunit beta: PBOR_24395.
* [Dihydrolipoyllysine-residue (2-methylpropanoyl)transferase] S-(3-methylbutanoyl)dihydrolipoyllysine <=> 3-Methylbutanoyl-CoA + Enzyme N6-(dihydrolipoyl)lysine. 3-Methylbutanoyl-CoA + Enzyme N6-(dihydrolipoyl)lysine <=> CoA + [Dihydrolipoyllysine-residue (2-methylpropanoyl)transferase] S-(3-methylbutanoyl)dihydrolipoyllysine (R04097, EC 2.3.1.168). Catalysed by 2-oxoisovalerate dehydrogenase E2 component (dihydrolipoyl transacylase): PBOR_24390.
* N-Acetyl-L-citrulline <=> L-Citrulline. N-Acetyl-L-citrulline + H2O <=> Acetate + L-Citrulline (R09107, EC 3.5.1.16). Catalysed by acetylornithine deacetylase: PBOR_18845.
* Anthraniloyl-CoA <=> 2-Methylquinolin-4-ol. Anthraniloyl-CoA + 2 Malonyl-CoA <=> 2-Methylquinolin-4-ol + 3 CO2 + 3 CoA (R12049, EC 2.3.1.-). Catalysed by acyl carrier protein: PBOR_06585, PBOR_08450, PBOR_16875, PBOR_19340, PBOR_19370.
* Indoleglycerol phosphate <=> Indole. Indoleglycerol phosphate <=> Indole + D-Glyceraldehyde 3-phosphate (R02340, EC 4.2.1.20). Catalysed by tryptophan synthase alpha chain: PBOR_23255; tryptophan synthase beta chain: PBOR_23260.
* Nitrogen <=> Ammonia. 16 ATP + Nitrogen + 8 Reduced ferredoxin + 8 H+ + 16 H2O <=> 16 Orthophosphate + 16 ADP + 8 Oxidized ferredoxin + 2 Ammonia + Hydrogen (R05185, EC 1.18.6.1). Catalysed by nitrogenase delta subunit: PBOR_14140; nitrogenase molybdenum-iron protein alpha chain: PBOR_14135, PBOR_20655, PBOR_29345; nitrogenase iron protein NifH: nifH (PBOR_14130), PBOR_20685, nifH (PBOR_29350); nitrogenase molybdenum-iron protein beta chain: PBOR_14145, PBOR_20650, PBOR_29340.
* L-2-Amino-6-oxoheptanedioate <=> meso-2,6-Diaminoheptanedioate. meso-2,6-Diaminoheptanedioate + NADP+ + H2O <=> L-2-Amino-6-oxoheptanedioate + Ammonia + NADPH + H+ (R02755, EC 1.4.1.16). Catalysed by diaminopimelate dehydrogenase: PBOR_16600.
* Acetate <=> Acetyl-CoA. ATP + Acetate + CoA <=> AMP + Diphosphate + Acetyl-CoA (R00235, EC 6.2.1.1). Catalysed by acetyl-CoA synthetase: PBOR_04460, PBOR_15470.
* 5,10-Methylenetetrahydrofolate <=> 5-Methyltetrahydrofolate. 5-Methyltetrahydrofolate + NAD+ <=> 5,10-Methylenetetrahydrofolate + NADH + H+ (R07168, EC 1.5.1.54). Catalysed by methionine synthase / methylenetetrahydrofolate reductase (NADH): PBOR_15635.
* 2-Oxo-3-hydroxy-4-phosphobutanoate <=> O-Phospho-4-hydroxy-L-threonine. O-Phospho-4-hydroxy-L-threonine + 2-Oxoglutarate <=> 2-Oxo-3-hydroxy-4-phosphobutanoate + L-Glutamate (R05085, EC 2.6.1.52). Catalysed by phosphoserine aminotransferase: PBOR_10705.
* O-Phospho-L-serine <=> N-[(2S)-2-Amino-2-carboxyethyl]-L-glutamate. O-Phospho-L-serine + L-Glutamate <=> N-[(2S)-2-Amino-2-carboxyethyl]-L-glutamate + Orthophosphate (R11705, EC 2.5.1.140). Catalysed by N-(2-amino-2-carboxyethyl)-L-glutamate synthase: PBOR_13950.
* Thiamin monophosphate <=> Thiamine. Thiamin monophosphate + H2O <=> Thiamine + Orthophosphate (R02135, EC 3.1.3.1, 3.1.3.100). Catalysed by alkaline phosphatase: PBOR_33085; ribosome biogenesis GTPase / thiamine phosphate phosphatase: PBOR_15700, PBOR_20520.
* Thiamine <=> Thiamin diphosphate. ATP + Thiamine <=> AMP + Thiamin diphosphate (R00619, EC 2.7.6.2). Catalysed by thiamine pyrophosphokinase: PBOR_20230.
* 2-trans,6-trans-Farnesal <=> Farnesoic acid. 2-trans,6-trans-Farnesal + NAD+ + H2O <=> Farnesoic acid + NADH + H+ (R08146, EC 1.2.1.3). Catalysed by aldehyde dehydrogenase (NAD+): PBOR_18055, PBOR_34610.
* L-Threonine <=> 2-Oxobutanoate. L-Threonine <=> 2-Oxobutanoate + Ammonia (R00996, EC 4.3.1.19). Catalysed by threonine dehydratase: PBOR_03530.
* (Gal)1 (GlcNAc)2 (S)1 <=> (Gal)1 (GlcNAc)1 (S)1. G13074 + H2O <=> G01391 + N-Acetyl-D-glucosamine (R07809, EC 3.2.1.52). Catalysed by hexosaminidase: PBOR_25905.
* (Gal)1 (GlcNAc)2 (S)2 <=> (Gal)1 (GlcNAc)1 (S)1. G13073 + H2O <=> G01391 + N-Acetyl-D-glucosamine 6-sulfate (R07810, EC 3.2.1.52). Catalysed by hexosaminidase: PBOR_25905.
* 7,8-Dihydroneopterin 3'-triphosphate <=> 6-Pyruvoyltetrahydropterin. 7,8-Dihydroneopterin 3'-triphosphate <=> 6-Pyruvoyltetrahydropterin + Triphosphate (R04286, EC 4.2.3.12). Catalysed by 6-pyruvoyltetrahydropterin/6-carboxytetrahydropterin synthase: PBOR_19765.
* Ammonia <=> L-Glutamine. ATP + L-Glutamate + Ammonia <=> ADP + Orthophosphate + L-Glutamine (R00253, EC 6.3.1.2). Catalysed by glutamine synthetase: PBOR_10690, PBOR_20385.
* (2R)-3-Sulfolactate <=> 3-Sulfopyruvate. (2R)-3-Sulfolactate + NAD+ <=> 3-Sulfopyruvate + NADH + H+ (R07136, EC 1.1.1.37). Catalysed by malate dehydrogenase: PBOR_11665.
* 3-Oxopropanoate <=> Acetyl-CoA. 3-Oxopropanoate + CoA + NAD+ <=> Acetyl-CoA + CO2 + NADH + H+ (R00705, EC 1.2.1.18, 1.2.1.27). Catalysed by malonate-semialdehyde dehydrogenase (acetylating) / methylmalonate-semialdehyde dehydrogenase: PBOR_34370.
* 3-Oxopropanoate <=> Acetyl-CoA. 3-Oxopropanoate + CoA + NADP+ <=> Acetyl-CoA + CO2 + NADPH + H+ (R00706, EC 1.2.1.18). Catalysed by malonate-semialdehyde dehydrogenase (acetylating) / methylmalonate-semialdehyde dehydrogenase: PBOR_34370.
* O-Phospho-L-homoserine <=> L-Threonine. O-Phospho-L-homoserine + H2O <=> L-Threonine + Orthophosphate (R01466, EC 4.2.3.1). Catalysed by threonine synthase: PBOR_04815, PBOR_07620.
* Reduced FMN <=> FMN. Reduced FMN + NAD+ <=> FMN + NADH + H+ (R05705, EC 1.5.1.39). Catalysed by FMN reductase [NAD(P)H]: PBOR_29830.
* Ascorbate <=> L-Ascorbate 6-phosphate. Protein N(pi)-phospho-L-histidine + Ascorbate <=> Protein histidine + L-Ascorbate 6-phosphate (R07671, EC 2.7.1.194). Catalysed by ascorbate PTS system EIIC component: PBOR_04230.
* L-Xylulose 5-phosphate <=> L-Ribulose 5-phosphate. L-Ribulose 5-phosphate <=> L-Xylulose 5-phosphate (R03244, EC 5.1.3.22). Catalysed by L-ribulose-5-phosphate 3-epimerase: PBOR_25115.
* L-Ribulose 5-phosphate <=> D-Xylulose 5-phosphate (R05850, EC 5.1.3.4). Catalysed by L-ribulose-5-phosphate 4-epimerase: araD (PBOR_35510).
* Acetoacetate <=> (R)-3-Hydroxybutanoate. (R)-3-Hydroxybutanoate + NAD+ <=> Acetoacetate + NADH + H+ (R01361, EC 1.1.1.30). Catalysed by 3-hydroxybutyrate dehydrogenase: PBOR_25185.
* (Z)-3-Ureidoacrylate peracid <=> (Z)-3-Peroxyaminoacrylate. (Z)-3-Ureidoacrylate peracid + H2O <=> (Z)-3-Peroxyaminoacrylate + Carbamate (R09947, EC 3.5.1.110). Catalysed by ureidoacrylate peracid hydrolase: PBOR_05155, PBOR_30875.
* 3-Aminopropanal <=> beta-Alanine. 3-Aminopropanal + NAD+ + H2O <=> beta-Alanine + NADH + H+ (R00904, EC 1.2.1.3). Catalysed by aldehyde dehydrogenase (NAD+): PBOR_18055, PBOR_34610.
* Decaprenol phosphate + UDP-N-acetyl-D-glucosamine <=> GlcNAc-pyrophosphoryldecaprenol. UDP-N-acetyl-D-glucosamine + Decaprenol phosphate <=> UMP + GlcNAc-pyrophosphoryldecaprenol (R12075, EC 2.7.8.35). Catalysed by UDP-GlcNAc:undecaprenyl-phosphate/decaprenyl-phosphate GlcNAc-1-phosphate transferase: PBOR_33665.
* S-Adenosyl-L-homocysteine <=> L-Homocysteine. S-Adenosyl-L-homocysteine + H2O <=> Adenosine + L-Homocysteine (R00192, EC 3.13.2.1). Catalysed by adenosylhomocysteinase: PBOR_27245.
* 1D-myo-Inositol 3-phosphate <=> myo-Inositol. 1D-myo-Inositol 3-phosphate + H2O <=> myo-Inositol + Orthophosphate (R01187, EC 3.1.3.25). Catalysed by myo-inositol-1(or 4)-monophosphatase: PBOR_02605, PBOR_03230.

The pathway described above: Metabolic pathways - Paenibacillus borealis
KEGG pathway pbd01100
